Arginine and proline metabolism in an organism or community that the file does not name
Subsystem of bin8.mdl (vicru93/Community-scale-metabolic-modelling-in-AD), a genome-scale metabolic model of an organism or community that the file does not name. It holds 20 reactions and 21 genes.
The model file names no subsystems; reactions are grouped by the subsystem or pathway that their identifiers have in BiGG, VMH, KEGG or MetaCyc, so a group may be only a fragment of its pathway.

- ATP + L-Glutamate => ADP + L-Glutamyl 5-phosphate in the cytosol. ATP:L-glutamate 5-phosphotransferase (EC 2.7.2.11), encoded by bin8_SPAdes_re-assembly_contigs.fa_assembly.RAST.CDS.277.
- H+ + Carbamoylphosphate + N2-Succinyl-L-ornithine => Phosphate + N-Succinyl-L-citrulline in the cytosol. carbamoyl-phosphate:N2-succinyl-L-ornithine carbamoyltransferase (EC 2.1.3.11), encoded by bin8_SPAdes_re-assembly_contigs.fa_assembly.RAST.CDS.1318_mRNA and bin8_SPAdes_re-assembly_contigs.fa_assembly.RAST.CDS.1318.
- L-Arginine + H+ => CO2 + Agmatine in the cytosol. L-arginine carboxy-lyase (agmatine-forming) (EC 4.1.1.19), encoded by bin8_SPAdes_re-assembly_contigs.fa_assembly.RAST.CDS.218 and bin8_SPAdes_re-assembly_contigs.fa_assembly.RAST.CDS.218_mRNA.
- H2O + Agmatine => NH3 + N-Carbamoylputrescine in the cytosol. Agmatine iminohydrolase (EC 3.5.3.12), encoded by bin8_SPAdes_re-assembly_contigs.fa_assembly.RAST.CDS.794 and bin8_SPAdes_re-assembly_contigs.fa_assembly.RAST.CDS.794_mRNA.
- H2O + 2 H+ + N-Carbamoylputrescine => CO2 + NH3 + Putrescine in the cytosol. N-Carbamoylputrescine amidohydrolase (EC 3.5.1.53), encoded by bin8_SPAdes_re-assembly_contigs.fa_assembly.RAST.CDS.809 and bin8_SPAdes_re-assembly_contigs.fa_assembly.RAST.CDS.809_mRNA.
- NADPH + H+ + Putrescine + L-Aspartate4-semialdehyde <=> H2O + NADP + (2S)-2-amino-5-[(3-aminopropyl)amino]pentanoate in the cytosol. carboxyspermidine:NADP+ oxidoreductase (EC 1.5.1.43, 1.5.1.-), encoded by bin8_SPAdes_re-assembly_contigs.fa_assembly.RAST.CDS.21_mRNA and bin8_SPAdes_re-assembly_contigs.fa_assembly.RAST.CDS.21.
- H+ + (2S)-2-amino-5-[(3-aminopropyl)amino]pentanoate => CO2 + Spermidine in the cytosol. carboxyspermidine carboxy-lyase (spermidine-forming) (EC 4.1.1.96, 4.1.1.-), encoded by bin8_SPAdes_re-assembly_contigs.fa_assembly.RAST.CDS.87_mRNA and bin8_SPAdes_re-assembly_contigs.fa_assembly.RAST.CDS.87.
- NADP + L-Proline <=> NADPH + 2 H+ + 1-Pyrroline-5-carboxylate in the cytosol. L-Proline:NADP+ 5-oxidoreductase (EC 1.5.1.2), encoded by bin8_SPAdes_re-assembly_contigs.fa_assembly.RAST.CDS.278_mRNA and bin8_SPAdes_re-assembly_contigs.fa_assembly.RAST.CDS.278.
- NAD + L-Proline <=> NADH + 2 H+ + 1-Pyrroline-5-carboxylate in the cytosol. L-Proline:NAD+ 5-oxidoreductase (EC 1.5.1.2), encoded by bin8_SPAdes_re-assembly_contigs.fa_assembly.RAST.CDS.278_mRNA and bin8_SPAdes_re-assembly_contigs.fa_assembly.RAST.CDS.278.
- H2O + NADP + 4-Aminobutanal => NADPH + 2 H+ + GABA in the cytosol. 4-Aminobutyraldehyde:NAD+ oxidoreductase (EC 1.2.1.3), encoded by bin8_SPAdes_re-assembly_contigs.fa_assembly.RAST.CDS.967 and bin8_SPAdes_re-assembly_contigs.fa_assembly.RAST.CDS.967_mRNA.
- H2O + NAD + 4-Aminobutanal => NADH + 2 H+ + GABA in the cytosol. 4-aminobutanal:NAD+ 1-oxidoreductase (EC 1.2.1.19, 1.2.1.3, 1.2.1.-), encoded by bin8_SPAdes_re-assembly_contigs.fa_assembly.RAST.CDS.967 and bin8_SPAdes_re-assembly_contigs.fa_assembly.RAST.CDS.967_mRNA.
- L-Glutamate5-semialdehyde => H2O + H+ + 1-Pyrroline-5-carboxylate in the cytosol. L-glutamate 5-semialdehyde dehydratase (spontaneous), no gene assigned.
- Phosphocreatine => Phosphate + Creatinine in the cytosol. rxn05129, no gene assigned.
- ATP + N-Acetyl-L-glutamate <=> ADP + n-acetylglutamyl-phosphate in the cytosol. ATP:N-acetyl-L-glutamate 5-phosphotransferase (EC 2.7.2.8), encoded by bin8_SPAdes_re-assembly_contigs.fa_assembly.RAST.CDS.182_mRNA and bin8_SPAdes_re-assembly_contigs.fa_assembly.RAST.CDS.182.
- NADPH + H+ + n-acetylglutamyl-phosphate => NADP + Phosphate + 2-Acetamido-5-oxopentanoate in the cytosol. N-acetyl-L-glutamate-5-semialdehyde:NADP+ 5-oxidoreductase (phosphrylating) (EC 1.2.1.38), encoded by bin8_SPAdes_re-assembly_contigs.fa_assembly.RAST.CDS.1416 and bin8_SPAdes_re-assembly_contigs.fa_assembly.RAST.CDS.1416_mRNA.
- L-Glutamate + 2-Acetamido-5-oxopentanoate => 2-Oxoglutarate + N-Acetylornithine in the cytosol. N2-Acetyl-L-ornithine:2-oxoglutarate aminotransferase (EC 2.6.1.11), no gene assigned.
- N-Acetylornithine + L-Glutamate => Ornithine + N-Acetyl-L-glutamate in the cytosol. N2-Acetyl-L-ornithine:L-glutamate N-acetyltransferase (EC 2.3.1.35), no gene assigned.
- Acetate + Ornithine => H2O + N-Acetylornithine in the cytosol. N2-Acetyl-L-ornithine amidohydrolase (EC 3.5.1.14, 3.5.1.16), no gene assigned.
- Carbamoylphosphate + N-Acetylornithine => N-Acetyl-L-citrulline + Phosphate + H+ in the cytosol. carbamoyl-phosphate:N2-acetyl-L-ornithine carbamoyltransferase (EC 2.1.3.9), no gene assigned.
- H2O + N-Acetyl-L-citrulline => Acetate + Citrulline in the cytosol. N-acetyl-L-citrulline amidohydrolase (EC 3.5.1.16), no gene assigned.

Genes: bin8_SPAdes_re-assembly_contigs.fa_assembly.RAST.CDS.277, bin8_SPAdes_re-assembly_contigs.fa_assembly.RAST.CDS.1318_mRNA, bin8_SPAdes_re-assembly_contigs.fa_assembly.RAST.CDS.1318, bin8_SPAdes_re-assembly_contigs.fa_assembly.RAST.CDS.218, bin8_SPAdes_re-assembly_contigs.fa_assembly.RAST.CDS.218_mRNA, bin8_SPAdes_re-assembly_contigs.fa_assembly.RAST.CDS.182_mRNA, bin8_SPAdes_re-assembly_contigs.fa_assembly.RAST.CDS.182, bin8_SPAdes_re-assembly_contigs.fa_assembly.RAST.CDS.278_mRNA, bin8_SPAdes_re-assembly_contigs.fa_assembly.RAST.CDS.278, bin8_SPAdes_re-assembly_contigs.fa_assembly.RAST.CDS.809, bin8_SPAdes_re-assembly_contigs.fa_assembly.RAST.CDS.809_mRNA, bin8_SPAdes_re-assembly_contigs.fa_assembly.RAST.CDS.967, bin8_SPAdes_re-assembly_contigs.fa_assembly.RAST.CDS.967_mRNA, bin8_SPAdes_re-assembly_contigs.fa_assembly.RAST.CDS.1416, bin8_SPAdes_re-assembly_contigs.fa_assembly.RAST.CDS.1416_mRNA, bin8_SPAdes_re-assembly_contigs.fa_assembly.RAST.CDS.794, bin8_SPAdes_re-assembly_contigs.fa_assembly.RAST.CDS.794_mRNA, bin8_SPAdes_re-assembly_contigs.fa_assembly.RAST.CDS.87_mRNA, bin8_SPAdes_re-assembly_contigs.fa_assembly.RAST.CDS.87, bin8_SPAdes_re-assembly_contigs.fa_assembly.RAST.CDS.21_mRNA, bin8_SPAdes_re-assembly_contigs.fa_assembly.RAST.CDS.21